phenyl adenosylcobamide biosynthesis from adenosylcobinamide-GDP in Diaphorobacter nitroreducens
Subsystem of Diaphorobacter-nitroreducens (paromita98/RECONSTRUCTION-OF-GENOME-SCALE-METABOLIC-MODEL), a genome-scale metabolic model of Diaphorobacter nitroreducens. It holds 4 reactions.

1. alpha-ribazole 5-phosphate phosphatase, EC 3.1.3.73
   H2O + alpha-Ribazole 5'-phosphate => Phosphate + alpha-Ribazole  (cytosol)

2. Adenosylcobalamin 5'-phosphate synthase, EC 2.7.8.26
   alpha-Ribazole + Adenosylcobinamide-GDP <=> H+ + GMP + Calomide  (cytosol)

3. adenosylcobinamide-GDP ribazoletransferase, EC 2.7.8.26
   Adenosylcobinamide-GDP + N1-(5-Phospho-alpha-D-ribosyl)-5-hydroxybenzimidazole => H+ + GMP + Coalpha-[alpha-(5-hydroxybenzimidazolyl)]-Cobeta-adenosylcobamide 5'-phosphate  (cytosol)

4. adenosylcobalamin/?-ribazole phosphatase, EC 3.1.3.73
   H2O + Coalpha-[alpha-(5-hydroxybenzimidazolyl)]-Cobeta-adenosylcobamide 5'-phosphate => Phosphate + Coalpha-[alpha-(5-hydroxybenzimidazolyl)]-Cobeta-adenosylcobamide  (cytosol)